EMBL GEMs Kosakonia sacchari SP1, a genome-scale metabolic model of Kosakonia sacchari SP1: subsystems with one or two reactions
The model file names no subsystems; reactions are grouped by the subsystem or pathway that their identifiers have in BiGG, VMH, KEGG or MetaCyc, so a group may be only a fragment of its pathway.

Benzoate degradation
1. 3-oxoadipyl-CoA thiolase (3OXCOAT), EC 2.3.1.174
   CoA + 3-Oxoadipyl-CoA => Acetyl-CoA + Succinyl-CoA  (cytosol)
   Genes: C813_RS35485 or C813_RS27135

Urea cycle and metabolism of amino groups
1. 4-Aminobutyraldehyde:NAD+ oxidoreductase (4ABUTD), EC 1.2.1.3
   4-Aminobutanal + H2O + NADP+ => 4-Aminobutanoate + 2 H+ + NADPH  (cytosol)
   Genes: C813_RS28965

Carbohydrate Metabolism
1. Acetolactate decarboxylase (ACLDC), EC 4.1.1.5
   (S)-2-Acetolactate + H+ => CO2 + R Acetoin  (cytosol)
   Genes: budA

Fatty Acid Degradation
1. Acyl-CoA dehydrogenase (hexanoyl-CoA) (ACOAD2), EC 1.3.1.44
   H+ + Trans-Hex-2-enoyl-CoA + NADH => Hexanoyl-CoA (n-C6:0CoA) + NAD+  (cytosol)
   Genes: fadE

Vitamins and Cofactor Biosynthesis
1. Acyl Carrier Protein Synthase (ACPS), EC 3.6.1.-
   CoA + H2O => 2 H+ + Pantetheine 4'-phosphate + Adenosine 3',5'-bisphosphate  (cytosol)
   Genes: C813_RS32555

Redox Metabolism
1. Aldehyde dehydrogenase  formaldehyde  NAD (ALDD1), EC 1.2.1.46
   Formaldehyde + H2O + NAD+ => Formate + 2 H+ + NADH  (cytosol)
   Genes: ahr

Phenylalanine, tyrosine and tryptophan biosynthesis
1. Anthranilate synthase 2 (ANS2), EC 4.1.3.27
   Chorismate + Ammonium => Anthranilate + H+ + H2O + Pyruvate  (cytosol)

ARG transport
1. Arginine/ornithine antiporter (ARGORNt7)
   Ornithine [cytosol] + L-Arginine [extracellular space] <=> L-Arginine [cytosol] + Ornithine [extracellular space]
   Genes: C813_RS35550

Alternate Carbon and Nitrogen source, Amines and Polyamines Metabolism
1. Betaine-aldehyde dehydrogenase (BETALDHy), EC 1.2.1.8
   Betaine aldehyde + H2O + NADP+ => Glycine betaine + 2 H+ + NADPH  (cytosol)
   Genes: betB

Other Amino Acid Metabolism
1. Choline dehydrogenase (CHOLD), EC 1.1.1.1
   Choline + NAD+ => Betaine aldehyde + H+ + NADH  (cytosol)
   Genes: betA or adhE or fucO

Other function
1. Choline dehydrogenase  FAD dependent (CHOLD2), EC 1.1.99.1
   Choline + FAD => Betaine aldehyde + FADH2  (cytosol)
   Genes: C813_RS35165

Nucleotides
1. Adenylate kinase (CPK1)
   CMP + CTP <=> 2 CDP  (cytosol)
   Genes: adk
2. Adenylate kinase (CYTK2_1)
   CTP + DCMP <=> CDP + DCDP  (cytosol)
   Genes: adk

Nucleotide Metabolism
1. CTP synthase  NH3 (CTPS1), EC 6.3.4.2
   ATP + Ammonium + UTP => ADP + CTP + 2 H+ + Phosphate  (cytosol)
   Genes: C813_RS36305
2. 5-Methylcytosine aminohydrolase (MCSNAH), EC 3.5.4.1
   H+ + H2O + 5-Methylcytosine <=> Ammonium + Thymine  (cytosol)
   Genes: WP_017459028.1

Secondary transporters
1. 2-dehydro-3-deoxy-D-gluconate transport via proton symport, reversible (DDGLCNt2r)
   2-Dehydro-3-deoxy-D-gluconate [extracellular space] + H+ [extracellular space] <=> 2-Dehydro-3-deoxy-D-gluconate [cytosol] + H+ [cytosol]
   Genes: kdgT
2. D sorbitol transport in via proton symport (SBTt2)
   H+ [extracellular space] + D-Sorbitol [extracellular space] => H+ [cytosol] + D-Sorbitol [cytosol]
   Genes: C813_RS41990

Methane metabolism
1. Formate dehydrogenase (FDH), EC 1.2.1.2
   Formate + NAD+ => CO2 + NADH  (cytosol)
   Genes: (fdhF and fdhD) or (C813_RS34120 and fdhD)

Wood Ljungadhl Pathway
1. Formate Dehydrogenase(Ferredoxin dependent) (FDH7)
   CO2 + H+ + Ferredoxin (reduced form 4:2) => Formate + Ferredoxin (oxidized form 4:2)  (cytosol)
   Genes: fdhF

Phosphate and sulfur
1. FmnRD dependent monooxygenase  methanesulfonate (FDMO_1)
   Methanesulfonate + O2 + Flavin mononucleotide reduced => Formaldehyde + FMN + H+ + H2O + Sulfite  (cytosol)
2. Sulfite reductase  NADPH2 (SULR_1), EC 1.8.1.2
   4 H+ + 3 NADPH + Sulfite => 3 H2O + Hydrogen sulfide + 3 NADP+  (cytosol)
   Genes: mioC

Energy Metabolism
1. Quinon:iron(III) oxidoreductase (FERIRDe)
   2 Fe3+ [extracellular space] + Ubiquinol [cytosol] => 2 Fe2+ [extracellular space] + 2 H+ [extracellular space] + Ubiquinone [cytosol]
2. Hydrogenase (menaquinone8: 2 protons) (HYD2)
   2 H+ [cytosol] + H2 [cytosol] + Menaquinone 8 [cytosol] => Menaquinol 8 [cytosol] + 2 H+ [extracellular space]
   Genes: hybO and hybC

Iron uptake and metabolism
1. Flavodoxin reductase (NADPH) (FLDR2)
   2 Flavodoxin semi oxidized + NADPH => 2 Flavodoxin reduced + H+ + NADP+  (cytosol)
   Genes: fldB and fpr

Membrane bioenergetics
1. FMN reductase  NADPH dependent (FMNRy)
   FMN + H+ + NADPH => NADP+ + Flavin mononucleotide reduced  (cytosol)
   Genes: nfsA

Glucan Metabolism
1. Glucan hydrolysis by beta-1,4- and beta-1,3 glucosidase (GLS)
   3 H2O + Beta-1,3/1,4-glucan (Barley, n=4, Glc beta1->3,4 Glc) => 4 D-Glucose  (cytosol)
   Genes: C813_RS35930
2. Glucan hydrolysis by beta-1,4- and beta-1,3 glucosidase (GLS2)
   5 H2O + Beta-1,3/1,4-glucan (Barley, n=6, Glc beta1->3,4 Glc) => 6 D-Glucose  (cytosol)
   Genes: C813_RS35930

Glyoxylate and dicarboxylate metabolism
1. Glycolate oxidase (GLYCTO1), EC 1.1.3.15
   Glycolate + O2 => Glyoxylate + Hydrogen peroxide  (cytosol)
   Genes: ydiJ
2. Glyoxylate oxidase (GLXO1)
   Glyoxylate + H2O + NAD+ => 2 H+ + NADH + Oxalate  (cytosol)
   Genes: C813_RS28965

Glutathione metabolism
1. Glutathione peridoxase (GTHPi), EC 1.11.1.9
   2 Reduced glutathione + Hydrogen peroxide => Oxidized glutathione + 2 H2O  (cytosol)
   Genes: C813_RS35980

Central Metabolism
1. Inositol 2-dehydrogenase (INS2D), EC 1.1.1.18
   Myo-Inositol + NAD+ => H+ + NADH + 2-Inosose  (cytosol)
   Genes: C813_RS36780 or C813_RS31960

Laminarine Metabolism
1. Laminaribiase (LMN2)
   H2O + Laminaribiose => 2 D-Glucose  (cytosol)
   Genes: C813_RS35930

Polyprenyl Metabolism
1. 2C-methyl-D-erythritol 2,4 cyclodiphosphate dehydratase (MECDPDH)
   2-C-methyl-D-erythritol 2,4-cyclodiphosphate + H+ => 1-hydroxy-2-methyl-2-(E)-butenyl 4-diphosphate + H2O  (cytosol)
   Genes: ispG

Inositol phosphate metabolism
1. Myo Inositol 1 phosphate synthase (MI1PS), EC 5.5.1.4
   D-Glucose 6-phosphate => 1D-myo-Inositol 1-phosphate  (cytosol)

1 2 Propanediol Catabolism
1. Methylmalonate-semialdehyde dehydrogenase (propanol) (MMSAD2), EC 1.2.1.87
   CoA + NAD+ + Propanal <=> H+ + NADH + Propanoyl-CoA  (cytosol)

Nucleotides and nucleic acids
1. NAD kinase  dTTP (NADK5), EC 2.7.1.23
   DTTP + NAD+ => DTDP + H+ + NADP+  (cytosol)

Other
1. Ammomnium proton dissociation (NH3c)
   H+ + Ammonia <=> Ammonium  (cytosol)
   Genes: none (spontaneous)

Biomass and maintenance functions
1. Nucleoside-triphosphatase (ATP) (NTP1), EC 3.6.4.9
   ATP + H2O => ADP + H+ + Phosphate  (cytosol)
   Genes: ftsH or dnaK or WP_096325431.1
2. ATP maintenance requirement (ATPM), EC 3.6.1.15, 3.6.1.3, 3.6.1.5
   ATP + H2O => ADP + H+ + Phosphate  (cytosol)
   Genes: none (spontaneous)

Pyrimidine metabolism
1. Nucleoside-triphosphatase (UTP) (NTP7), EC 3.6.1.5
   H2O + UTP => H+ + Phosphate + UDP  (cytosol)
   Genes: C813_RS28610
2. Uridine kinase (ITP:Uridine) (URIK3), EC 2.7.1.48
   ITP + Uridine => H+ + IDP + UMP  (cytosol)
   Genes: C813_RS24770

Nitrite metabolism
1. NTRARz
   Nitrate + Reduced thioredoxin => H2O + Nitrite + Oxidized thioredoxin  (cytosol)
   Genes: C813_RS40910

ORN transport
1. Ornithine transport via ABC system (ORNabc), EC 3.6.3.21
   ATP [cytosol] + H2O [cytosol] + Ornithine [extracellular space] => ADP [cytosol] + H+ [cytosol] + Ornithine [cytosol] + Phosphate [cytosol]
   Genes: hisP and C813_RS30240 and C813_RS30235 and argT

Amino Acid Metabolism
1. Ornithine transacetylase (ORNTAC), EC 2.3.1.35
   N2-Acetyl-L-ornithine + L-Glutamate <=> N-Acetyl-L-glutamate + Ornithine  (cytosol)
   Genes: C813_RS34445
2. Phosphoserine:homoserine phosphotransferase (STPT1)
   L-Homoserine + O-Phospho-L-serine => O-Phospho-L-homoserine + L-Serine  (cytosol)
   Genes: yrfG

TCA cycle
1. Pyruvate carboxylase (PC), EC 6.4.1.1
   ATP + Bicarbonate + Pyruvate => ADP + H+ + Oxaloacetate + Phosphate  (cytosol)
   Genes: C813_RS31955

Respiration
1. Polyphosphate kinase (PPK2r)
   ATP + Diphosphate => ADP + Inorganic triphosphate  (cytosol)
   Genes: ppk1
2. Polyphosphate kinase (PPKr)
   ATP + Phosphate => ADP + Diphosphate  (cytosol)
   Genes: ppk1

Vitamin B6 metabolism
1. Pyridoxine oxidase (PYDXNO), EC 1.4.3.5
   O2 + Pyridoxine => Hydrogen peroxide + Pyridoxal  (cytosol)
   Genes: nnr

Raffinose Metabolism
1. Raffinose hydrolyzing enzyme (RAFH), EC 3.2.1.26
   H2O + Raffinose => D-Fructose + Melibiose  (cytosol)
   Genes: cobU or C813_RS28370 or WP_017460045.1 or C813_RS27635

Alternate Carbon source
1. Raffinose hydrolase (RAFHpp), EC 3.2.1.26
   H2O + Raffinose => D-Fructose + Melibiose  (periplasm)
   Genes: cobU or C813_RS27635

Pentose and glucuronate interconversions
1. RBK Dr (RBK_Dr), EC 2.7.1.16, 2.7.1.47
   ATP + D-Ribulose => ADP + H+ + D-Ribulose 5-phosphate  (cytosol)
   Genes: C813_RS37380

PEP-dependent transporter
1. D-sorbitol transport via PEP:Pyr PTS (SBTpts)
   Phosphoenolpyruvate [cytosol] + D-Sorbitol [extracellular space] => Pyruvate [cytosol] + D-Sorbitol 6-phosphate [cytosol]
   Genes: ptsH and ptsI and srlB and srlE and srlA

Alanine, aspartate and glutamate metabolism
1. Serine-pyruvate aminotransferase (SPTc), EC 2.6.1.51
   Pyruvate + L-Serine <=> L-Alanine + Hydroxypyruvate  (cytosol)

Oxidoreduction of electron transfer metabolites
1. Succinyl-coA reductase (NADPH) (SSCOARy), EC 1.2.1.76
   H+ + NADPH + Succinyl-CoA <=> CoA + NADP+ + Succinic semialdehyde  (cytosol)
   Genes: C813_RS25340

Aromatic Compound degradation
1. Succinyl:benzoate CoA transferase (SUCBZT1)
   4 H+ + Succinyl-CoA + Benzoate <=> Succinate + Benzoyl-CoA  (cytosol)
   Genes: C813_RS28960
2. Succinyl:4-hydroxybenzoate CoA transferase (SUCBZT2)
   4-Hydroxybenzoate + Succinyl-CoA <=> Succinate + 4 hydroxybenoyl CoA  (cytosol)
   Genes: C813_RS28960

SUCC transport
1. Succinate transport via ABC system (SUCCabc)
   ATP [cytosol] + H2O [cytosol] + Succinate [extracellular space] => ADP [cytosol] + H+ [cytosol] + Phosphate [cytosol] + Succinate [cytosol]
   Genes: C813_RS26115

FUM transport
1. Succinate:fumarate antiporter (SUCFUMt)
   Succinate [cytosol] + Fumarate [extracellular space] <=> Fumarate [cytosol] + Succinate [extracellular space]
   Genes: dcuC

Cofactor and Prosthetic Group Metabolism
1. Hydrogen peroxide reductase (thioredoxin) (THIORDXi), EC 1.11.1.16
   Hydrogen peroxide + Reduced thioredoxin => 2 H2O + Oxidized thioredoxin  (cytosol)
   Genes: C813_RS35980 or (bcp and trxC) or (bcp and trxA)

Thiamine metabolism
1. Thiaminase (TMN), EC 3.5.99.2
   H2O + Thiamin => 4-Amino-5-hydroxymethyl-2-methylpyrimidine + 4-Methyl-5-(2-hydroxyethyl)-thiazole + H+  (cytosol)

Tryptophan metabolism
1. Tryptophan transaminase (TRPTA), EC 2.6.1.27
   2-Oxoglutarate + L-Tryptophan <=> L-Glutamate + Indolepyruvate  (cytosol)
   Genes: gsiC or C813_RS34295 or C813_RS42825 or tyrB or pdxR

Xylan Metabolism
1. Exo-xylosidase (XYLOS2)
   2 H2O + Xylotriose <=> 3 D-Xylose  (cytosol)
   Genes: C813_RS35930
2. Exo-xylosidase (XYLOS3)
   H2O + Xylobiose <=> 2 D-Xylose  (cytosol)
   Genes: C813_RS35930